D-Amino acid metabolism - Arthrobacter sp. 'calajunan' LS16
KEGG pathway arl00470
Organism: Arthrobacter sp. 'calajunan' LS16 (Prokaryotes > Bacteria > Actinomycetota > Arthrobacter)
The steps and any description are KEGG's general ones. This genome's genes are matched to them by orthology.
Only part of this genome's gene assignments is listed here.
Class: Metabolism > Metabolism of other amino acids

Reactions
cis-4-Hydroxy-D-proline => 1-Pyrroline-4-hydroxy-2-carboxylate. cis-4-Hydroxy-D-proline + Oxygen <=> 1-Pyrroline-4-hydroxy-2-carboxylate + Hydrogen peroxide (R04221, EC 1.4.3.3). Catalysed by D-amino-acid oxidase: AFL94_09990.
D-Arginine => D-Ornithine. D-Arginine + H2O <=> D-Ornithine + Urea (R02458, EC 3.5.3.10). Catalysed by guanidinobutyrase / D-arginase: AFL94_02780.
D-Ornithine => 5-Amino-2-oxopentanoic acid. D-Ornithine + H2O + Oxygen <=> 5-Amino-2-oxopentanoic acid + Ammonia + Hydrogen peroxide (R02457, EC 1.4.3.3). Catalysed by D-amino-acid oxidase: AFL94_09990.
D-Arginine => 5-Guanidino-2-oxopentanoate. D-Arginine + H2O + Oxygen <=> 5-Guanidino-2-oxopentanoate + Ammonia + Hydrogen peroxide (R02923, EC 1.4.3.3). Catalysed by D-amino-acid oxidase: AFL94_09990.
L-Alanine <=> D-Alanine (R00401, EC 5.1.1.1). Catalysed by alanine racemase: AFL94_01690, AFL94_11875.
D-Alanine => D-Alanyl-D-alanine. ATP + 2 D-Alanine <=> ADP + Orthophosphate + D-Alanyl-D-alanine (R01150, EC 6.3.2.4). Catalysed by D-alanine-D-alanine ligase: AFL94_07300.
D-Glutamine => D-Glutamate. D-Glutamine + H2O <=> D-Glutamate + Ammonia (R01579, EC 3.5.1.2). Catalysed by glutaminase: AFL94_15015, AFL94_15835; phosphoribosylformylglycinamidine synthase subunit PurQ / glutaminase: AFL94_01485.
D-Glutamate => UDP-N-acetylmuramoyl-L-alanyl-D-glutamate. ATP + UDP-N-acetylmuramoyl-L-alanine + D-Glutamate <=> ADP + Orthophosphate + UDP-N-acetylmuramoyl-L-alanyl-D-glutamate (R02783, EC 6.3.2.9). Catalysed by UDP-N-acetylmuramoylalanine--D-glutamate ligase: murD (AFL94_10895).
L-Glutamate <=> D-Glutamate (R00260, EC 5.1.1.3). Catalysed by glutamate racemase: AFL94_06115, AFL94_06310.
D-Phenylalanine => Phenylpyruvate. D-Phenylalanine + H2O + Quinone <=> Phenylpyruvate + Ammonia + Hydroquinone (R01374, EC 1.4.5.1). Catalysed by D-amino-acid dehydrogenase: AFL94_01780.
L-Proline <=> D-Proline (R01255, EC 5.1.1.4). Catalysed by proline racemase: AFL94_15070.
D-Proline => 1-Pyrroline-2-carboxylate. D-Proline + Oxygen <=> 1-Pyrroline-2-carboxylate + Hydrogen peroxide (R02894, EC 1.4.3.3). Catalysed by D-amino-acid oxidase: AFL94_09990.
LL-2,6-Diaminoheptanedioate <=> meso-2,6-Diaminoheptanedioate (R02735, EC 5.1.1.7). Catalysed by diaminopimelate epimerase: AFL94_05240.
meso-2,6-Diaminoheptanedioate => L-Lysine. meso-2,6-Diaminoheptanedioate <=> L-Lysine + CO2 (R00451, EC 4.1.1.20). Catalysed by diaminopimelate decarboxylase: AFL94_05930.
